AGORA2 Escherichia coli MS 198 1: Nucleotide salvage pathway
Organism: Escherichia coli MS 198 1
4 reactions and 6 genes.

1. Adenine Phosphoribosyltransferase (ADPT), EC 2.4.2.7, 2.4.2.8
   Adenine + 5-Phospho-alpha-D-ribose 1-diphosphate => AMP + Diphosphate  (cytosol)
   Genes: WP_000127356.1 or HMPREF9552_RS04970

2. Guanine Phosphoribosyltransferase (GUAPRT), EC 2.4.2.22, 2.4.2.7, 2.4.2.8
   Guanine + 5-Phospho-alpha-D-ribose 1-diphosphate => GMP + Diphosphate  (cytosol)
   Genes: HMPREF9552_RS03715 or HMPREF9552_RS24655

3. Hypoxanthine Phosphoribosyltransferase (Hypoxanthine) (HXPRT), EC 2.4.2.8
   Hypoxanthine + 5-Phospho-alpha-D-ribose 1-diphosphate => IMP + Diphosphate  (cytosol)
   Genes: HMPREF9552_RS03715

4. uracil phosphoribosyltransferase (UPPRT), EC 2.4.2.9
   5-Phospho-alpha-D-ribose 1-diphosphate + uracil => Diphosphate + UMP  (cytosol)
   Genes: unknown gene and (HMPREF9552_RS16975 or WP_001295473.1)